One subsystem of AGORA2 Bifidobacterium breve 2L, a genome-scale metabolic model of Bifidobacterium breve 2L, version 2.01: 10 reactions and 4 genes.

- cytosine + Water + proton => Ammonium + uracil in the cytosol. Cytosine Deaminase (EC 3.5.4.1), encoded by B2L_RS06385. Rhea 20608; KEGG R00974; MetaNetX MNXR96927.
- dUTP + Water => dUMP + proton + Diphosphate in the cytosol. DUTP Diphosphatase (EC 3.6.1.-, 3.6.1.23, 3.6.1.9), encoded by B2L_RS00630. Rhea 10251; KEGG R02100; MetaNetX MNXR97822.
- dUMP + Water => Deoxyuridine + hydrogenphosphate in the cytosol. 5-Nucleotidase (dUMP) (EC 3.1.3.5, 3.1.3.89), encoded by B2L_RS06365. Rhea 29358; KEGG R02102; MetaNetX MNXR102028.
- 5-Methylcytosine + Water + proton => Ammonium + Thymine in the cytosol. 5-Methylcytosine aminohydrolase (EC 3.5.4.1), encoded by B2L_RS06385. MetaNetX MNXR83288.
- Water + UMP => hydrogenphosphate + Uridine in the cytosol. 5-Nucleotidase (UMP) (EC 3.1.3.5), encoded by B2L_RS06365. Rhea 29362; KEGG R00963; MetaNetX MNXR102032.
- dCMP + Water => Deoxycytidine + hydrogenphosphate in the cytosol. 5-Nucleotidase (dCMP) (EC 3.1.3.5, 3.1.3.89), encoded by B2L_RS06365. Rhea 29366; KEGG R01664; MetaNetX MNXR102033.
- Deoxycytidine + Water + proton => Deoxyuridine + Ammonium in the cytosol. Deoxycytidine Deaminase (EC 3.5.4.5), encoded by B2L_RS02485. Rhea 13436; KEGG R02485; MetaNetX MNXR97207.
- CMP + Water => Cytidine + hydrogenphosphate in the cytosol. 5-Nucleotidase (CMP) (EC 3.1.3.5, 3.1.3.91), encoded by B2L_RS06365. Rhea 29370; KEGG R00511; MetaNetX MNXR102034.
- Cytidine + Water + proton => Ammonium + Uridine in the cytosol. Cytidine Deaminase (EC 3.5.4.5), encoded by B2L_RS02485. Rhea 16072; KEGG R01878; MetaNetX MNXR97039.
- dTMP + Water => hydrogenphosphate + Thymidine in the cytosol. 5-Nucleotidase (dTMP) (EC 3.1.3.35, 3.1.3.5, 3.1.3.89), encoded by B2L_RS06365. Rhea 11083; KEGG R01569; MetaNetX MNXR102035.

Subsystem: Pyrimidine catabolism